Alanine, aspartate and glutamate metabolism in Clostridium sp. CAG:921
Subsystem of 1262847.0 (lanl/friendlyNets), a genome-scale metabolic model of Clostridium sp. CAG:921. It holds 6 reactions and 3 genes.
The model file names no subsystems; reactions are grouped by the subsystem or pathway that their identifiers have in BiGG, VMH, KEGG or MetaCyc, so a group may be only a fragment of its pathway.

1. L-glutamine:D-fructose-6-phosphate isomerase (deaminating) (rxn00555_c0), EC 2.6.1.16
   L-Glutamine + D-fructose-6-phosphate ⇌ D-Glucosamine phosphate + L-Glutamate  (cytosol)
   Genes: CCY71643.1

2. L-Aspartate:2-oxoglutarate aminotransferase (rxn00260_c0), EC 2.6.1.1
   Oxaloacetate + L-Glutamate → 2-Oxoglutarate + L-Aspartate  (cytosol)

3. L-Glutamate:NAD+ oxidoreductase (deaminating) (rxn00182_c0), EC 1.4.1.2, 1.4.1.3, 1.4.1.4
   NADH + NH3 + 2-Oxoglutarate + H+ → H2O + NAD + L-Glutamate  (cytosol)

4. L-aspartate:L-glutamine amido-ligase (AMP-forming) (rxn00416_c0), EC 6.3.5.4
   L-Glutamine + H2O + ATP + L-Aspartate → L-Glutamate + L-Asparagine + PPi + AMP + 2 H+  (cytosol)
   Genes: CCY72043.1

5. Carbon-dioxide:ammonia ligase (ADP-forming,carbamate-phosphorylating) (rxn00113_c0), EC 6.3.4.16, 6.3.4.16-
   NH3 + H2O + 2 ATP + CO2 → Carbamoylphosphate + 2 ADP + Phosphate + 3 H+  (cytosol)
   Genes: CCY71963.1

6. L-Aspartate ammonia-lyase (rxn00347_c0), EC 3.5.1.38, 4.3.1.1
   NH3 + Fumarate → L-Aspartate  (cytosol)